ecModel_batch (SysBioChalmers/EnzymeConstrained_humanModels): Fatty acid elongation (even-chain)
Organism: Homo sapiens
90 reactions and 15 genes.

reaction | equation | compartment | EC | gene rule | PMID
(arm) | H+ + malonyl-CoA + palmitoyl-CoA → pmet_HMR_2190 | cytosol | - | ELOVL5 or ELOVL1 or ELOVL4 or ELOVL3 or ELOVL7 or ELOVL6 or ELOVL2 | -
(No1) | 0.00010288 prot_Q9NYP7 [extracellular] + pmet_HMR_2190 [cytosol] → 3-oxooctadecanoyl-CoA [cytosol] + CO2 [cytosol] + CoA [cytosol] | several | - | ELOVL5 | -
(No1) | 3-oxooctadecanoyl-CoA [cytosol] + H+ [cytosol] + NADPH [cytosol] + 4.7893e-05 prot_Q53GQ0 [extracellular] → 3-hydroxyoctadecanoyl-CoA [cytosol] + NADP+ [cytosol] | several | - | HSD17B12 | -
(arm) | 3-hydroxyoctadecanoyl-CoA → pmet_HMR_2193 | cytosol | - | HACD3 or HIGD2A or HACD1 or HACD4 or HACD2 | -
(No1) | 6.6138e-11 prot_Q9P035 [extracellular] + pmet_HMR_2193 [cytosol] → (2E)-octadecenoyl-CoA [cytosol] + H2O [cytosol] | several | - | HACD3 | -
(arm) | (2E)-octadecenoyl-CoA + H+ + NADPH → pmet_HMR_2194 | cytosol | - | TECR or TECRL | -
(No1) | 0.0016244 prot_Q9NZ01 [extracellular] + pmet_HMR_2194 [cytosol] → NADP+ [cytosol] + stearoyl-CoA [cytosol] | several | - | TECR | -
(arm) | H+ + malonyl-CoA + stearoyl-CoA → pmet_HMR_2201 | cytosol | - | ELOVL5 or ELOVL1 or ELOVL4 or ELOVL3 or ELOVL7 or ELOVL6 or ELOVL2 | -
(No1) | 0.00010288 prot_Q9NYP7 [extracellular] + pmet_HMR_2201 [cytosol] → 3-oxoeicosanoyl-CoA [cytosol] + CO2 [cytosol] + CoA [cytosol] | several | - | ELOVL5 | -
(No1) | 3-oxoeicosanoyl-CoA [cytosol] + H+ [cytosol] + NADPH [cytosol] + 4.7893e-05 prot_Q53GQ0 [extracellular] → 3-hydroxyeicosanoyl-CoA [cytosol] + NADP+ [cytosol] | several | - | HSD17B12 | -
(arm) | 3-hydroxyeicosanoyl-CoA → pmet_HMR_2203 | cytosol | - | HACD3 or HIGD2A or HACD1 or HACD4 or HACD2 | -
(No1) | 6.6138e-11 prot_Q9P035 [extracellular] + pmet_HMR_2203 [cytosol] → (2E)-eicosenoyl-CoA [cytosol] + H2O [cytosol] | several | - | HACD3 | -
(arm) | (2E)-eicosenoyl-CoA + H+ + NADPH → pmet_HMR_2204 | cytosol | - | TECR or TECRL | -
(No1) | 0.0016244 prot_Q9NZ01 [extracellular] + pmet_HMR_2204 [cytosol] → eicosanoyl-CoA [cytosol] + NADP+ [cytosol] | several | - | TECR | -
(arm) | eicosanoyl-CoA + H+ + malonyl-CoA → pmet_HMR_2205 | cytosol | - | ELOVL5 or ELOVL1 or ELOVL4 or ELOVL3 or ELOVL7 or ELOVL6 or ELOVL2 | -
(No1) | 0.00010288 prot_Q9NYP7 [extracellular] + pmet_HMR_2205 [cytosol] → 3-oxodocosanoyl-CoA [cytosol] + CO2 [cytosol] + CoA [cytosol] | several | - | ELOVL5 | -
(No1) | 3-oxodocosanoyl-CoA [cytosol] + H+ [cytosol] + NADPH [cytosol] + 4.7893e-05 prot_Q53GQ0 [extracellular] → 3-hydroxydocosanoyl-CoA [cytosol] + NADP+ [cytosol] | several | - | HSD17B12 | -
(arm) | 3-hydroxydocosanoyl-CoA → pmet_HMR_2209 | cytosol | - | HACD3 or HIGD2A or HACD1 or HACD4 or HACD2 | -
(No1) | 6.6138e-11 prot_Q9P035 [extracellular] + pmet_HMR_2209 [cytosol] → (2E)-docosenoyl-CoA [cytosol] + H2O [cytosol] | several | - | HACD3 | -
(arm) | (2E)-docosenoyl-CoA + H+ + NADPH → pmet_HMR_2210 | cytosol | - | TECR or TECRL | -
(No1) | 0.0016244 prot_Q9NZ01 [extracellular] + pmet_HMR_2210 [cytosol] → docosanoyl-CoA [cytosol] + NADP+ [cytosol] | several | - | TECR | -
(arm) | docosanoyl-CoA + H+ + malonyl-CoA → pmet_HMR_2211 | cytosol | - | ELOVL5 or ELOVL1 or ELOVL4 or ELOVL3 or ELOVL7 or ELOVL6 or ELOVL2 | -
(No1) | 0.00010288 prot_Q9NYP7 [extracellular] + pmet_HMR_2211 [cytosol] → 3-oxotetracosanoyl-CoA [cytosol] + CO2 [cytosol] + CoA [cytosol] | several | - | ELOVL5 | -
(No1) | 3-oxotetracosanoyl-CoA [cytosol] + H+ [cytosol] + NADPH [cytosol] + 4.7893e-05 prot_Q53GQ0 [extracellular] → 3-hydroxytetracosanoyl-CoA [cytosol] + NADP+ [cytosol] | several | - | HSD17B12 | -
(arm) | 3-hydroxytetracosanoyl-CoA → pmet_HMR_2213 | cytosol | - | HACD3 or HIGD2A or HACD1 or HACD4 or HACD2 | -
(No1) | 6.6138e-11 prot_Q9P035 [extracellular] + pmet_HMR_2213 [cytosol] → (2E)-tetracosenoyl-CoA [cytosol] + H2O [cytosol] | several | - | HACD3 | -
(arm) | (2E)-tetracosenoyl-CoA + H+ + NADPH → pmet_HMR_2214 | cytosol | - | TECR or TECRL | -
(No1) | 0.0016244 prot_Q9NZ01 [extracellular] + pmet_HMR_2214 [cytosol] → NADP+ [cytosol] + tetracosanoyl-CoA [cytosol] | several | - | TECR | -
(arm) | H+ + malonyl-CoA + tetracosanoyl-CoA → pmet_HMR_2215 | cytosol | - | ELOVL5 or ELOVL1 or ELOVL4 or ELOVL3 or ELOVL7 or ELOVL6 or ELOVL2 | -
(No1) | 0.00010288 prot_Q9NYP7 [extracellular] + pmet_HMR_2215 [cytosol] → 3-oxohexacosanoyl-CoA [cytosol] + CO2 [cytosol] + CoA [cytosol] | several | - | ELOVL5 | -
(No1) | 3-oxohexacosanoyl-CoA [cytosol] + H+ [cytosol] + NADPH [cytosol] + 4.7893e-05 prot_Q53GQ0 [extracellular] → 3-hydroxyhexacosanoyl-CoA [cytosol] + NADP+ [cytosol] | several | - | HSD17B12 | -
(arm) | 3-hydroxyhexacosanoyl-CoA → pmet_HMR_2218 | cytosol | - | HACD3 or HIGD2A or HACD1 or HACD4 or HACD2 | -
(No1) | 6.6138e-11 prot_Q9P035 [extracellular] + pmet_HMR_2218 [cytosol] → (2E)-hexacosenoyl-CoA [cytosol] + H2O [cytosol] | several | - | HACD3 | -
(arm) | (2E)-hexacosenoyl-CoA + H+ + NADPH → pmet_HMR_2219 | cytosol | - | TECR or TECRL | -
(No1) | 0.0016244 prot_Q9NZ01 [extracellular] + pmet_HMR_2219 [cytosol] → hexacosanoyl-CoA [cytosol] + NADP+ [cytosol] | several | - | TECR | -
(No2) | 0.0016244 prot_Q5HYJ1 [extracellular] + pmet_HMR_2219 [cytosol] → hexacosanoyl-CoA [cytosol] + NADP+ [cytosol] | several | - | TECRL | -
(No2) | 6.6138e-11 prot_Q9BW72 [extracellular] + pmet_HMR_2218 [cytosol] → (2E)-hexacosenoyl-CoA [cytosol] + H2O [cytosol] | several | - | HIGD2A | -
(No3) | 6.6138e-11 prot_B0YJ81 [extracellular] + pmet_HMR_2218 [cytosol] → (2E)-hexacosenoyl-CoA [cytosol] + H2O [cytosol] | several | - | HACD1 | -
(No4) | 6.6138e-11 prot_Q5VWC8 [extracellular] + pmet_HMR_2218 [cytosol] → (2E)-hexacosenoyl-CoA [cytosol] + H2O [cytosol] | several | - | HACD4 | -
(No5) | 6.6138e-11 prot_Q6Y1H2 [extracellular] + pmet_HMR_2218 [cytosol] → (2E)-hexacosenoyl-CoA [cytosol] + H2O [cytosol] | several | - | HACD2 | -
(No2) | 0.00010288 prot_Q9BW60 [extracellular] + pmet_HMR_2215 [cytosol] → 3-oxohexacosanoyl-CoA [cytosol] + CO2 [cytosol] + CoA [cytosol] | several | - | ELOVL1 | -
(No3) | 0.00010288 prot_Q9GZR5 [extracellular] + pmet_HMR_2215 [cytosol] → 3-oxohexacosanoyl-CoA [cytosol] + CO2 [cytosol] + CoA [cytosol] | several | - | ELOVL4 | -
(No4) | 0.00010288 prot_Q9HB03 [extracellular] + pmet_HMR_2215 [cytosol] → 3-oxohexacosanoyl-CoA [cytosol] + CO2 [cytosol] + CoA [cytosol] | several | - | ELOVL3 | -
(No5) | 0.00010288 prot_A1L3X0 [extracellular] + pmet_HMR_2215 [cytosol] → 3-oxohexacosanoyl-CoA [cytosol] + CO2 [cytosol] + CoA [cytosol] | several | - | ELOVL7 | -
(No6) | 0.00010288 prot_Q9H5J4 [extracellular] + pmet_HMR_2215 [cytosol] → 3-oxohexacosanoyl-CoA [cytosol] + CO2 [cytosol] + CoA [cytosol] | several | - | ELOVL6 | -
(No7) | 0.00010288 prot_Q9NXB9 [extracellular] + pmet_HMR_2215 [cytosol] → 3-oxohexacosanoyl-CoA [cytosol] + CO2 [cytosol] + CoA [cytosol] | several | - | ELOVL2 | -
(No2) | 0.0016244 prot_Q5HYJ1 [extracellular] + pmet_HMR_2214 [cytosol] → NADP+ [cytosol] + tetracosanoyl-CoA [cytosol] | several | - | TECRL | -
(No2) | 6.6138e-11 prot_Q9BW72 [extracellular] + pmet_HMR_2213 [cytosol] → (2E)-tetracosenoyl-CoA [cytosol] + H2O [cytosol] | several | - | HIGD2A | -
(No3) | 6.6138e-11 prot_B0YJ81 [extracellular] + pmet_HMR_2213 [cytosol] → (2E)-tetracosenoyl-CoA [cytosol] + H2O [cytosol] | several | - | HACD1 | -
(No4) | 6.6138e-11 prot_Q5VWC8 [extracellular] + pmet_HMR_2213 [cytosol] → (2E)-tetracosenoyl-CoA [cytosol] + H2O [cytosol] | several | - | HACD4 | -
(No5) | 6.6138e-11 prot_Q6Y1H2 [extracellular] + pmet_HMR_2213 [cytosol] → (2E)-tetracosenoyl-CoA [cytosol] + H2O [cytosol] | several | - | HACD2 | -
(No2) | 0.00010288 prot_Q9BW60 [extracellular] + pmet_HMR_2211 [cytosol] → 3-oxotetracosanoyl-CoA [cytosol] + CO2 [cytosol] + CoA [cytosol] | several | - | ELOVL1 | -
(No3) | 0.00010288 prot_Q9GZR5 [extracellular] + pmet_HMR_2211 [cytosol] → 3-oxotetracosanoyl-CoA [cytosol] + CO2 [cytosol] + CoA [cytosol] | several | - | ELOVL4 | -
(No4) | 0.00010288 prot_Q9HB03 [extracellular] + pmet_HMR_2211 [cytosol] → 3-oxotetracosanoyl-CoA [cytosol] + CO2 [cytosol] + CoA [cytosol] | several | - | ELOVL3 | -
(No5) | 0.00010288 prot_A1L3X0 [extracellular] + pmet_HMR_2211 [cytosol] → 3-oxotetracosanoyl-CoA [cytosol] + CO2 [cytosol] + CoA [cytosol] | several | - | ELOVL7 | -
(No6) | 0.00010288 prot_Q9H5J4 [extracellular] + pmet_HMR_2211 [cytosol] → 3-oxotetracosanoyl-CoA [cytosol] + CO2 [cytosol] + CoA [cytosol] | several | - | ELOVL6 | -
(No7) | 0.00010288 prot_Q9NXB9 [extracellular] + pmet_HMR_2211 [cytosol] → 3-oxotetracosanoyl-CoA [cytosol] + CO2 [cytosol] + CoA [cytosol] | several | - | ELOVL2 | -
(No2) | 0.0016244 prot_Q5HYJ1 [extracellular] + pmet_HMR_2210 [cytosol] → docosanoyl-CoA [cytosol] + NADP+ [cytosol] | several | - | TECRL | -
(No2) | 6.6138e-11 prot_Q9BW72 [extracellular] + pmet_HMR_2209 [cytosol] → (2E)-docosenoyl-CoA [cytosol] + H2O [cytosol] | several | - | HIGD2A | -
(No3) | 6.6138e-11 prot_B0YJ81 [extracellular] + pmet_HMR_2209 [cytosol] → (2E)-docosenoyl-CoA [cytosol] + H2O [cytosol] | several | - | HACD1 | -
(No4) | 6.6138e-11 prot_Q5VWC8 [extracellular] + pmet_HMR_2209 [cytosol] → (2E)-docosenoyl-CoA [cytosol] + H2O [cytosol] | several | - | HACD4 | -
(No5) | 6.6138e-11 prot_Q6Y1H2 [extracellular] + pmet_HMR_2209 [cytosol] → (2E)-docosenoyl-CoA [cytosol] + H2O [cytosol] | several | - | HACD2 | -
(No2) | 0.00010288 prot_Q9BW60 [extracellular] + pmet_HMR_2205 [cytosol] → 3-oxodocosanoyl-CoA [cytosol] + CO2 [cytosol] + CoA [cytosol] | several | - | ELOVL1 | -
(No3) | 0.00010288 prot_Q9GZR5 [extracellular] + pmet_HMR_2205 [cytosol] → 3-oxodocosanoyl-CoA [cytosol] + CO2 [cytosol] + CoA [cytosol] | several | - | ELOVL4 | -
(No4) | 0.00010288 prot_Q9HB03 [extracellular] + pmet_HMR_2205 [cytosol] → 3-oxodocosanoyl-CoA [cytosol] + CO2 [cytosol] + CoA [cytosol] | several | - | ELOVL3 | -
(No5) | 0.00010288 prot_A1L3X0 [extracellular] + pmet_HMR_2205 [cytosol] → 3-oxodocosanoyl-CoA [cytosol] + CO2 [cytosol] + CoA [cytosol] | several | - | ELOVL7 | -
(No6) | 0.00010288 prot_Q9H5J4 [extracellular] + pmet_HMR_2205 [cytosol] → 3-oxodocosanoyl-CoA [cytosol] + CO2 [cytosol] + CoA [cytosol] | several | - | ELOVL6 | -
(No7) | 0.00010288 prot_Q9NXB9 [extracellular] + pmet_HMR_2205 [cytosol] → 3-oxodocosanoyl-CoA [cytosol] + CO2 [cytosol] + CoA [cytosol] | several | - | ELOVL2 | -
(No2) | 0.0016244 prot_Q5HYJ1 [extracellular] + pmet_HMR_2204 [cytosol] → eicosanoyl-CoA [cytosol] + NADP+ [cytosol] | several | - | TECRL | -
(No2) | 6.6138e-11 prot_Q9BW72 [extracellular] + pmet_HMR_2203 [cytosol] → (2E)-eicosenoyl-CoA [cytosol] + H2O [cytosol] | several | - | HIGD2A | -
(No3) | 6.6138e-11 prot_B0YJ81 [extracellular] + pmet_HMR_2203 [cytosol] → (2E)-eicosenoyl-CoA [cytosol] + H2O [cytosol] | several | - | HACD1 | -
(No4) | 6.6138e-11 prot_Q5VWC8 [extracellular] + pmet_HMR_2203 [cytosol] → (2E)-eicosenoyl-CoA [cytosol] + H2O [cytosol] | several | - | HACD4 | -
(No5) | 6.6138e-11 prot_Q6Y1H2 [extracellular] + pmet_HMR_2203 [cytosol] → (2E)-eicosenoyl-CoA [cytosol] + H2O [cytosol] | several | - | HACD2 | -
(No2) | 0.00010288 prot_Q9BW60 [extracellular] + pmet_HMR_2201 [cytosol] → 3-oxoeicosanoyl-CoA [cytosol] + CO2 [cytosol] + CoA [cytosol] | several | - | ELOVL1 | -
(No3) | 0.00010288 prot_Q9GZR5 [extracellular] + pmet_HMR_2201 [cytosol] → 3-oxoeicosanoyl-CoA [cytosol] + CO2 [cytosol] + CoA [cytosol] | several | - | ELOVL4 | -
(No4) | 0.00010288 prot_Q9HB03 [extracellular] + pmet_HMR_2201 [cytosol] → 3-oxoeicosanoyl-CoA [cytosol] + CO2 [cytosol] + CoA [cytosol] | several | - | ELOVL3 | -
(No5) | 0.00010288 prot_A1L3X0 [extracellular] + pmet_HMR_2201 [cytosol] → 3-oxoeicosanoyl-CoA [cytosol] + CO2 [cytosol] + CoA [cytosol] | several | - | ELOVL7 | -
(No6) | 0.00010288 prot_Q9H5J4 [extracellular] + pmet_HMR_2201 [cytosol] → 3-oxoeicosanoyl-CoA [cytosol] + CO2 [cytosol] + CoA [cytosol] | several | - | ELOVL6 | -
(No7) | 0.00010288 prot_Q9NXB9 [extracellular] + pmet_HMR_2201 [cytosol] → 3-oxoeicosanoyl-CoA [cytosol] + CO2 [cytosol] + CoA [cytosol] | several | - | ELOVL2 | -
(No2) | 0.0016244 prot_Q5HYJ1 [extracellular] + pmet_HMR_2194 [cytosol] → NADP+ [cytosol] + stearoyl-CoA [cytosol] | several | - | TECRL | -
(No2) | 6.6138e-11 prot_Q9BW72 [extracellular] + pmet_HMR_2193 [cytosol] → (2E)-octadecenoyl-CoA [cytosol] + H2O [cytosol] | several | - | HIGD2A | -
(No3) | 6.6138e-11 prot_B0YJ81 [extracellular] + pmet_HMR_2193 [cytosol] → (2E)-octadecenoyl-CoA [cytosol] + H2O [cytosol] | several | - | HACD1 | -
(No4) | 6.6138e-11 prot_Q5VWC8 [extracellular] + pmet_HMR_2193 [cytosol] → (2E)-octadecenoyl-CoA [cytosol] + H2O [cytosol] | several | - | HACD4 | -
(No5) | 6.6138e-11 prot_Q6Y1H2 [extracellular] + pmet_HMR_2193 [cytosol] → (2E)-octadecenoyl-CoA [cytosol] + H2O [cytosol] | several | - | HACD2 | -
(No2) | 0.00010288 prot_Q9BW60 [extracellular] + pmet_HMR_2190 [cytosol] → 3-oxooctadecanoyl-CoA [cytosol] + CO2 [cytosol] + CoA [cytosol] | several | - | ELOVL1 | -
(No3) | 0.00010288 prot_Q9GZR5 [extracellular] + pmet_HMR_2190 [cytosol] → 3-oxooctadecanoyl-CoA [cytosol] + CO2 [cytosol] + CoA [cytosol] | several | - | ELOVL4 | -
(No4) | 0.00010288 prot_Q9HB03 [extracellular] + pmet_HMR_2190 [cytosol] → 3-oxooctadecanoyl-CoA [cytosol] + CO2 [cytosol] + CoA [cytosol] | several | - | ELOVL3 | -
(No5) | 0.00010288 prot_A1L3X0 [extracellular] + pmet_HMR_2190 [cytosol] → 3-oxooctadecanoyl-CoA [cytosol] + CO2 [cytosol] + CoA [cytosol] | several | - | ELOVL7 | -
(No6) | 0.00010288 prot_Q9H5J4 [extracellular] + pmet_HMR_2190 [cytosol] → 3-oxooctadecanoyl-CoA [cytosol] + CO2 [cytosol] + CoA [cytosol] | several | - | ELOVL6 | -
(No7) | 0.00010288 prot_Q9NXB9 [extracellular] + pmet_HMR_2190 [cytosol] → 3-oxooctadecanoyl-CoA [cytosol] + CO2 [cytosol] + CoA [cytosol] | several | - | ELOVL2 | -